bin_019 (David-Lee86/min-com-choc): L-ornithine biosynthesis I
Organism: an organism or community that the file does not name
5 reactions and 6 genes.

reaction | equation | compartment | EC | gene rule | PMID
ACETYLORNDEACET-RXN: N2-Acetyl-L-ornithine amidohydrolase | N-acetyl-L-ornithine + H2O => L-ornithine + acetate | cytosol | - | (bin_019_contig16_36730_37884_+) or (bin_019_contig31_146713_148332_+) | -
ACETYLORNTRANSAM-RXN: N2-Acetyl-L-ornithine:2-oxoglutarate aminotransferase | N-acetyl-L-ornithine + 2-oxoglutarate <=> L-glutamate + N-acetyl-L-glutamate 5-semialdehyde | cytosol | - | (bin_019_contig12_82874_83611_+) or (bin_019_contig12_83608_84090_+) or (bin_019_contig20_21889_23106_-) | -
N-ACETYLTRANSFER-RXN: Acetyl-CoA:L-glutamate N-acetyltransferase | L-glutamate + acetyl-CoA => H+ + N-acetyl-L-glutamate + CoA | cytosol | - | bin_019_contig8_51780_53090_+ | -
ACETYLGLUTKIN-RXN: ATP:N-acetyl-L-glutamate 5-phosphotransferase | N-acetyl-L-glutamate + ATP => N-acetylglutamyl-phosphate + ADP | cytosol | - | - | -
N-ACETYLGLUTPREDUCT-RXN: N-Acetyl-L-glutamate-5-semialdehyde:NADP+ 5-oxidoreductase | H+ + N-acetylglutamyl-phosphate + NADPH => N-acetyl-L-glutamate 5-semialdehyde + NADP+ + phosphate | cytosol | - | - | -

Genes: bin_019_contig8_51780_53090_+, bin_019_contig16_36730_37884_+, bin_019_contig31_146713_148332_+, bin_019_contig12_82874_83611_+, bin_019_contig12_83608_84090_+, bin_019_contig20_21889_23106_-